# Biosynthesis of cofactors - Janibacter alittae
KEGG pathway jai01240
Organism: Janibacter alittae (Prokaryotes > Bacteria > Actinomycetota > Janibacter)
Genes are placed on KEGG's reference pathway by orthology. The organism may not use every step.
Only part of this genome's gene assignments is listed here.
Class: Pathway map

Cobalamin biosynthesis, cobyrinate a,c-diamide => cobalamin (module M00122, complete in this genome):
1. Cob(II)yrinate a,c diamide => Adenosyl cobyrinate a,c diamide. 2 ATP + 2 Cob(II)yrinate a,c diamide + [Reduced NADPH---hemoprotein reductase] <=> 2 Triphosphate + 2 Adenosyl cobyrinate a,c diamide + [Oxidized NADPH---hemoprotein reductase] (R12184, EC 2.5.1.17). Catalysed by cob(I)alamin adenosyltransferase: cobO (V1351_05275).
2. Adenosyl cobyrinate a,c diamide => Adenosyl cobyrinate hexaamide. Reaction R05225.
3. Adenosyl cobyrinate hexaamide => Adenosyl cobinamide. ATP + Adenosyl cobyrinate hexaamide + (R)-1-Aminopropan-2-ol <=> ADP + Orthophosphate + Adenosyl cobinamide (R07302, EC 6.3.1.10). Catalysed by adenosylcobinamide-phosphate synthase: cbiB (V1351_05250).
4. Adenosyl cobinamide => Adenosyl cobinamide phosphate. Adenosyl cobinamide + ATP <=> Adenosyl cobinamide phosphate + ADP (R05221, EC 2.7.1.156). Catalysed by adenosylcobinamide kinase / adenosylcobinamide-phosphate guanylyltransferase: V1351_05255. Alternatively: Adenosyl cobinamide + GTP <=> Adenosyl cobinamide phosphate + GDP (R06558, EC 2.7.1.156). Catalysed by adenosylcobinamide kinase / adenosylcobinamide-phosphate guanylyltransferase: V1351_05255.
* Alternative to steps 3-4: Adenosyl cobyrinate hexaamide => Adenosyl cobinamide phosphate. Adenosyl cobyrinate hexaamide + D-1-Aminopropan-2-ol O-phosphate + ATP <=> Adenosyl cobinamide phosphate + ADP + Orthophosphate (R06529, EC 6.3.1.10). Catalysed by adenosylcobinamide-phosphate synthase: cbiB.
5. Adenosyl cobinamide phosphate => Adenosine-GDP-cobinamide. Adenosyl cobinamide phosphate + GTP <=> Adenosine-GDP-cobinamide + Diphosphate (R05222, EC 2.7.7.62). Catalysed by adenosylcobinamide kinase / adenosylcobinamide-phosphate guanylyltransferase: V1351_05255.
6. New starting compound: Dimethylbenzimidazole => N1-(5-Phospho-alpha-D-ribosyl)-5,6-dimethylbenzimidazole. Nicotinate D-ribonucleotide + Dimethylbenzimidazole <=> Nicotinate + N1-(5-Phospho-alpha-D-ribosyl)-5,6-dimethylbenzimidazole + H+ (R04148, EC 2.4.2.21). Catalysed by nicotinate-nucleotide--dimethylbenzimidazole phosphoribosyltransferase: bluB (V1351_05345).
7. N1-(5-Phospho-alpha-D-ribosyl)-5,6-dimethylbenzimidazole => alpha-Ribazole. Reaction R04594.
8. Adenosine-GDP-cobinamide + alpha-Ribazole => Cobamide coenzyme. Reaction R05223.

Lipoic acid biosynthesis, plants and bacteria, octanoyl-ACP => dihydrolipoyl-E2/H (module M00881, complete in this genome):
1. Octanoyl-[acp] => [Lipoyl-carrier protein E2]-N6-octanoyl-L-lysine. Octanoyl-[acp] + Lipoyl-carrier protein E2 <=> [Lipoyl-carrier protein E2]-N6-octanoyl-L-lysine + Acyl-carrier protein (R12427, EC 2.3.1.181). Catalysed by lipoyl(octanoyl) transferase: lipB (V1351_06615).
2. [Lipoyl-carrier protein E2]-N6-octanoyl-L-lysine => Enzyme N6-(dihydrolipoyl)lysine. [Lipoyl-carrier protein E2]-N6-octanoyl-L-lysine + [Fe-S] cluster scaffold protein carrying a [4Fe-4S]2+ cluster + 2 S-Adenosyl-L-methionine + 2 Reduced [2Fe-2S] ferredoxin + 8 H+ <=> Enzyme N6-(dihydrolipoyl)lysine + [Fe-S] cluster scaffold protein + 2 Hydrogen sulfide + 4 Fe2+ + 2 L-Methionine + 2 5'-Deoxyadenosine + 2 Oxidized [2Fe-2S] ferredoxin (R12423, EC 2.8.1.8). Catalysed by lipoyl synthase: lipA (V1351_06605).
3. From the substrate of step 1: Octanoyl-[acp] => [Glycine cleavage system H]-N6-octanoyl-L-lysine. Octanoyl-[acp] + Glycine cleavage system H <=> [Glycine cleavage system H]-N6-octanoyl-L-lysine + Acyl-carrier protein (R12428, EC 2.3.1.181). Catalysed by lipoyl(octanoyl) transferase: lipB.
4. [Glycine cleavage system H]-N6-octanoyl-L-lysine => Dihydrolipoylprotein. [Glycine cleavage system H]-N6-octanoyl-L-lysine + [Fe-S] cluster scaffold protein carrying a [4Fe-4S]2+ cluster + 2 S-Adenosyl-L-methionine + 2 Reduced [2Fe-2S] ferredoxin + 8 H+ <=> Dihydrolipoylprotein + [Fe-S] cluster scaffold protein + 2 Hydrogen sulfide + 4 Fe2+ + 2 L-Methionine + 2 5'-Deoxyadenosine + 2 Oxidized [2Fe-2S] ferredoxin (R12424, EC 2.8.1.8). Catalysed by lipoyl synthase: lipA.

Pantothenate biosynthesis, valine/L-aspartate => pantothenate (module M00119, complete in this genome):
1. L-Valine <=> 3-Methyl-2-oxobutanoic acid. Reaction R01214.
2. 3-Methyl-2-oxobutanoic acid => 2-Dehydropantoate. 5,10-Methylenetetrahydrofolate + 3-Methyl-2-oxobutanoic acid + H2O <=> Tetrahydrofolate + 2-Dehydropantoate (R01226, EC 2.1.2.11). Catalysed by 3-methyl-2-oxobutanoate hydroxymethyltransferase: panB (V1351_09615).
3. 2-Dehydropantoate => (R)-Pantoate. Reaction R02472.
4. New starting compound: L-Aspartate => beta-Alanine. L-Aspartate <=> beta-Alanine + CO2 (R00489, EC 4.1.1.11). Catalysed by aspartate 1-decarboxylase: panD (V1351_12750).
5. (R)-Pantoate + beta-Alanine => Pantothenate. ATP + (R)-Pantoate + beta-Alanine <=> AMP + Diphosphate + Pantothenate (R02473, EC 6.3.2.1). Catalysed by pantoate--beta-alanine ligase: panC (V1351_12755).

Coenzyme A biosynthesis, pantothenate => CoA (module M00120, complete in this genome):
1. Pantothenate => D-4'-Phosphopantothenate. ATP + Pantothenate <=> ADP + D-4'-Phosphopantothenate (R03018, EC 2.7.1.33). Catalysed by type I pantothenate kinase: coaA (V1351_12220).
2. D-4'-Phosphopantothenate => (R)-4'-Phosphopantothenoyl-L-cysteine. Reaction R04230 or R04231.
3. (R)-4'-Phosphopantothenoyl-L-cysteine => Pantetheine 4'-phosphate. Reaction R03269.
4. Pantetheine 4'-phosphate => Dephospho-CoA. ATP + Pantetheine 4'-phosphate <=> Diphosphate + Dephospho-CoA (R03035, EC 2.7.7.3). Catalysed by pantetheine-phosphate adenylyltransferase: coaD (V1351_04865).
5. Dephospho-CoA => CoA. ATP + Dephospho-CoA <=> ADP + CoA (R00130, EC 2.7.1.24). Catalysed by dephospho-CoA kinase: coaE (V1351_08670).

Adenine ribonucleotide biosynthesis, IMP => ADP,ATP (module M00049, complete in this genome):
1. IMP => N6-(1,2-Dicarboxyethyl)-AMP. Reaction R01135.
2. N6-(1,2-Dicarboxyethyl)-AMP => AMP. N6-(1,2-Dicarboxyethyl)-AMP <=> Fumarate + AMP (R01083, EC 4.3.2.2). Catalysed by adenylosuccinate lyase: purB (V1351_13785).
3. AMP => ADP. Reaction R00127 or R00333.
4. ADP => ATP. ATP + NDP <=> ADP + Nucleoside triphosphate (R00331, EC 2.7.4.6). Catalysed by nucleoside-diphosphate kinase: ndk (V1351_10500).

Heme biosynthesis, plants and bacteria, glutamate => heme (module M00121, partly present):
1. L-Glutamate => L-Glutamyl-tRNA(Glu). tRNA(Glu) + L-Glutamate + ATP <=> L-Glutamyl-tRNA(Glu) + Diphosphate + AMP (R05578, EC 6.1.1.17). Catalysed by glutamyl-tRNA synthetase: gltX (V1351_04770).
2. L-Glutamyl-tRNA(Glu) => (S)-4-Amino-5-oxopentanoate. Reaction R04109.
3. (S)-4-Amino-5-oxopentanoate => 5-Aminolevulinate. 5-Aminolevulinate <=> (S)-4-Amino-5-oxopentanoate (R02272, EC 5.4.3.8). Catalysed by glutamate-1-semialdehyde 2,1-aminomutase: hemL (V1351_12510).
4. 5-Aminolevulinate => Porphobilinogen. 2 5-Aminolevulinate <=> Porphobilinogen + 2 H2O (R00036, EC 4.2.1.24). Catalysed by porphobilinogen synthase: hemB (V1351_12520).
5. Porphobilinogen => Hydroxymethylbilane. 4 Porphobilinogen + H2O <=> Hydroxymethylbilane + 4 Ammonia (R00084, EC 2.5.1.61). Catalysed by hydroxymethylbilane synthase: hemC (V1351_12530).
6. Hydroxymethylbilane => Uroporphyrinogen III. Reaction R03165.
7. Uroporphyrinogen III => Coproporphyrinogen III. Uroporphyrinogen III <=> Coproporphyrinogen III + 4 CO2 (R03197, EC 4.1.1.37). Catalysed by uroporphyrinogen decarboxylase: hemE (V1351_07125).
8. Coproporphyrinogen III => Protoporphyrinogen IX. Reaction R03220 or R06895.
9. Protoporphyrinogen IX => Protoporphyrin. Protoporphyrinogen IX + 3 Oxygen <=> Protoporphyrin + 3 Hydrogen peroxide (R03222, EC 1.3.3.4). Catalysed by protoporphyrinogen/coproporphyrinogen III oxidase: hemG (V1351_07130).
10. Protoporphyrin => Heme. Reaction R00310.

Siroheme biosynthesis, glutamyl-tRNA => siroheme (module M00846, partly present):
1. L-Glutamyl-tRNA(Glu) => (S)-4-Amino-5-oxopentanoate. Reaction R04109.
2. (S)-4-Amino-5-oxopentanoate => 5-Aminolevulinate. Reaction R02272 (hemL), as in step 3 of module M00121.
3. 5-Aminolevulinate => Porphobilinogen. Reaction R00036 (hemB), as in step 4 of module M00121.
4. Porphobilinogen => Hydroxymethylbilane. Reaction R00084 (hemC), as in step 5 of module M00121.
5. Hydroxymethylbilane => Uroporphyrinogen III. Reaction R03165.
6. Uroporphyrinogen III => Precorrin 2. 2 S-Adenosyl-L-methionine + Uroporphyrinogen III <=> 2 S-Adenosyl-L-homocysteine + Precorrin 2 (R03194, EC 2.1.1.107). Catalysed by uroporphyrin-III C-methyltransferase / precorrin-2 dehydrogenase / sirohydrochlorin ferrochelatase: cobA (V1351_05265).
7. Precorrin 2 => Sirohydrochlorin. Precorrin 2 + NAD+ <=> Sirohydrochlorin + NADH + H+ (R03947, EC 1.3.1.76). Catalysed by uroporphyrin-III C-methyltransferase / precorrin-2 dehydrogenase / sirohydrochlorin ferrochelatase: cobA.
8. Sirohydrochlorin => Siroheme. Siroheme + 2 H+ <=> Fe2+ + Sirohydrochlorin (R02864, EC 4.99.1.4). Catalysed by uroporphyrin-III C-methyltransferase / precorrin-2 dehydrogenase / sirohydrochlorin ferrochelatase: cobA.

Heme biosynthesis, bacteria, glutamyl-tRNA => coproporphyrin III => heme (module M00926, partly present):
1. L-Glutamyl-tRNA(Glu) => (S)-4-Amino-5-oxopentanoate. Reaction R04109.
2. (S)-4-Amino-5-oxopentanoate => 5-Aminolevulinate. Reaction R02272 (hemL), as in step 3 of module M00121.
3. 5-Aminolevulinate => Porphobilinogen. Reaction R00036 (hemB), as in step 4 of module M00121.
4. Porphobilinogen => Hydroxymethylbilane. Reaction R00084 (hemC), as in step 5 of module M00121.
5. Hydroxymethylbilane => Uroporphyrinogen III. Reaction R03165.
6. Uroporphyrinogen III => Coproporphyrinogen III. Reaction R03197 (hemE), as in step 7 of module M00121.
7. Coproporphyrinogen III => Coproporphyrin III. Coproporphyrinogen III + 3 Oxygen <=> Coproporphyrin III + 3 Hydrogen peroxide (R04178, EC 1.3.3.15). Catalysed by protoporphyrinogen/coproporphyrinogen III oxidase: hemG.
8. Coproporphyrin III => Fe-coproporphyrin III. Reaction R11329.
9. Fe-coproporphyrin III => Heme. Fe-coproporphyrin III + 2 Hydrogen peroxide <=> Heme + 2 CO2 + 4 H2O (R11522, EC 1.3.98.5). Catalysed by hydrogen peroxide-dependent heme synthase: hemQ (V1351_07135).

Pyrimidine ribonucleotide biosynthesis, UMP => UDP/UTP,CDP/CTP (module M00052, partly present):
1. UMP <=> UDP. ATP + UMP <=> ADP + UDP (R00158, EC 2.7.4.22). Catalysed by uridylate kinase: pyrH (V1351_05085).
2. UDP <=> UTP. ATP + UDP <=> ADP + UTP (R00156, EC 2.7.4.6). Catalysed by nucleoside-diphosphate kinase: ndk.
3. UTP => CTP. Reaction R00571 or R00573.
4. CTP <=> CDP. ATP + CDP <=> ADP + CTP (R00570, EC 2.7.4.6). Catalysed by nucleoside-diphosphate kinase: ndk.

NAD biosynthesis, aspartate => quinolinate => NAD (module M00115, partly present):
1. L-Aspartate => Iminoaspartate. Reaction R00481 or R07410 or R07407.
2. Iminoaspartate => Quinolinate. Quinolinate + 2 H2O + Orthophosphate <=> Iminoaspartate + Glycerone phosphate (R04292, EC 2.5.1.72). Catalysed by quinolinate synthase: nadA (V1351_06695).
3. Quinolinate => Nicotinate D-ribonucleotide. Nicotinate D-ribonucleotide + Diphosphate + CO2 <=> Quinolinate + 5-Phospho-alpha-D-ribose 1-diphosphate (R03348, EC 2.4.2.19). Catalysed by nicotinate-nucleotide pyrophosphorylase (carboxylating): nadC (V1351_12740).
4. Nicotinate D-ribonucleotide => Deamino-NAD+. ATP + Nicotinate D-ribonucleotide <=> Diphosphate + Deamino-NAD+ (R03005, EC 2.7.7.18). Catalysed by nicotinate-nucleotide adenylyltransferase: nadD (V1351_05495).
5. Deamino-NAD+ => NAD+. Reaction R00189 or R00257.

Further reactions:
* Cobalt-precorrin 4 => Cobalt-precorrin 5A. Cobalt-precorrin 4 + S-Adenosyl-L-methionine <=> Cobalt-precorrin 5A + S-Adenosyl-L-homocysteine (R05810, EC 2.1.1.271). Catalysed by precorrin-4/cobalt-precorrin-4 C11-methyltransferase: cobM (V1351_05290).
* Cobalt-dihydro-precorrin 6 => Cobalt-precorrin 7. Cobalt-dihydro-precorrin 6 + S-Adenosyl-L-methionine <=> Cobalt-precorrin 7 + S-Adenosyl-L-homocysteine + CO2 (R07774, EC 2.1.1.196). Catalysed by precorrin-6B C5,15-methyltransferase / cobalt-precorrin-6B C5,C15-methyltransferase: cbiE (V1351_05285).
* Cobalt-precorrin 7 => Cobalt-precorrin 8. Cobalt-precorrin 7 + S-Adenosyl-L-methionine <=> Cobalt-precorrin 8 + S-Adenosyl-L-homocysteine (R07775, EC 2.1.1.289). Catalysed by precorrin-6B C5,15-methyltransferase / cobalt-precorrin-6B C5,C15-methyltransferase: cbiE.
* Cobyrinate => Cob(II)yrinate a,c diamide. Cobyrinate + 2 L-Glutamine + 2 ATP + 2 H2O <=> Cob(II)yrinate a,c diamide + 2 L-Glutamate + 2 ADP + 2 Orthophosphate (R05815, EC 6.3.5.11). Catalysed by cobyrinic acid a,c-diamide synthase: V1351_05270.
* Isochorismate => 2-Succinyl-5-enolpyruvyl-6-hydroxy-3-cyclohexene-1-carboxylate. Isochorismate + 2-Oxoglutarate <=> 2-Succinyl-5-enolpyruvyl-6-hydroxy-3-cyclohexene-1-carboxylate + CO2 (R08165, EC 2.2.1.9). Catalysed by 2-succinyl-5-enolpyruvyl-6-hydroxy-3-cyclohexene-1-carboxylate synthase: menD (V1351_02215).
* (1R,6R)-6-Hydroxy-2-succinylcyclohexa-2,4-diene-1-carboxylate => 2-Succinylbenzoate. 2-Succinylbenzoate + H2O <=> (1R,6R)-6-Hydroxy-2-succinylcyclohexa-2,4-diene-1-carboxylate (R04031, EC 4.2.1.113). Catalysed by o-succinylbenzoate synthase: V1351_02200.
* 2-Succinylbenzoate => 2-Succinylbenzoyl-CoA. ATP + 2-Succinylbenzoate + CoA <=> AMP + Diphosphate + 2-Succinylbenzoyl-CoA (R04030, EC 6.2.1.26). Catalysed by o-succinylbenzoate---CoA ligase: menE (V1351_02155).
* Precorrin 4 => Precorrin 5. S-Adenosyl-L-methionine + Precorrin 4 <=> S-Adenosyl-L-homocysteine + Precorrin 5 (R05181, EC 2.1.1.133). Catalysed by precorrin-4/cobalt-precorrin-4 C11-methyltransferase: cobM.
* Precorrin 5 => Precorrin 6X. Precorrin 6X + Acetate + S-Adenosyl-L-homocysteine <=> Precorrin 5 + S-Adenosyl-L-methionine + H2O (R05219, EC 2.1.1.152). Catalysed by precorrin-6A synthase: cobF (V1351_05355).
* Precorrin 6Y => Precorrin 8X. 2 S-Adenosyl-L-methionine + Precorrin 6Y <=> 2 S-Adenosyl-L-homocysteine + Precorrin 8X + CO2 (R05149, EC 2.1.1.132). Catalysed by precorrin-6B C5,15-methyltransferase / cobalt-precorrin-6B C5,C15-methyltransferase: cbiE.
* Hydrogenobyrinate => Hydrogenobyrinate a,c diamide. Hydrogenobyrinate + 2 L-Glutamine + 2 ATP + 2 H2O <=> Hydrogenobyrinate a,c diamide + 2 Orthophosphate + 2 L-Glutamate + 2 ADP (R05224, EC 6.3.5.9). Catalysed by cobyrinic acid a,c-diamide synthase: V1351_05270.
* Hydrogenobyrinate a,c diamide => Cob(II)yrinate a,c diamide. Hydrogenobyrinate a,c diamide + Cobalt ion + ATP + H2O <=> Cob(II)yrinate a,c diamide + Orthophosphate + ADP + H+ (R05227, EC 6.6.1.2). Catalysed by cobaltochelatase CobN: cobN (V1351_05340).
* Malonyl-[acp] methyl ester => 3-Ketoglutaryl-[acp] methyl ester. Malonyl-[acp] methyl ester + Malonyl-[acyl-carrier protein] <=> 3-Ketoglutaryl-[acp] methyl ester + CO2 + Acyl-carrier protein (R10115, EC 2.3.1.179). Catalysed by 3-oxoacyl-[acyl-carrier-protein] synthase II: fabF (V1351_09765).
* 3-Ketoglutaryl-[acp] methyl ester => 3-Hydroxyglutaryl-[acp] methyl ester. 3-Ketoglutaryl-[acp] methyl ester + NADPH + H+ <=> 3-Hydroxyglutaryl-[acp] methyl ester + NADP+ (R10116, EC 1.1.1.100). Catalysed by 3-oxoacyl-[acyl-carrier protein] reductase: V1351_02560.
* Glutaryl-[acp] methyl ester => 3-Ketopimeloyl-[acp] methyl ester. Glutaryl-[acp] methyl ester + Malonyl-[acyl-carrier protein] <=> 3-Ketopimeloyl-[acp] methyl ester + CO2 + Acyl-carrier protein (R10119, EC 2.3.1.179). Catalysed by 3-oxoacyl-[acyl-carrier-protein] synthase II: fabF.
* 3-Ketopimeloyl-[acp] methyl ester => 3-Hydroxypimeloyl-[acp] methyl ester. 3-Ketopimeloyl-[acp] methyl ester + NADPH + H+ <=> 3-Hydroxypimeloyl-[acp] methyl ester + NADP+ (R10120, EC 1.1.1.100). Catalysed by 3-oxoacyl-[acyl-carrier protein] reductase: V1351_02560.
* 2,5-Diamino-6-(5-phospho-D-ribosylamino)pyrimidin-4(3H)-one => 5-Amino-6-(5'-phosphoribosylamino)uracil. 2,5-Diamino-6-(5-phospho-D-ribosylamino)pyrimidin-4(3H)-one + H2O <=> 5-Amino-6-(5'-phosphoribosylamino)uracil + Ammonia (R03459, EC 3.5.4.26). Catalysed by diaminohydroxyphosphoribosylaminopyrimidine deaminase / 5-amino-6-(5-phosphoribosylamino)uracil reductase: ribD (V1351_11950).
* 5-Amino-6-(5'-phosphoribosylamino)uracil => 5-Amino-6-(5'-phospho-D-ribitylamino)uracil. 5-Amino-6-(5'-phospho-D-ribitylamino)uracil + NADP+ <=> 5-Amino-6-(5'-phosphoribosylamino)uracil + NADPH + H+ (R03458, EC 1.1.1.193). Catalysed by diaminohydroxyphosphoribosylaminopyrimidine deaminase / 5-amino-6-(5-phosphoribosylamino)uracil reductase: ribD.
* 5-Amino-6-(1-D-ribitylamino)uracil + L-3,4-Dihydroxybutan-2-one 4-phosphate => 6,7-Dimethyl-8-(D-ribityl)lumazine. 5-Amino-6-(1-D-ribitylamino)uracil + L-3,4-Dihydroxybutan-2-one 4-phosphate <=> 6,7-Dimethyl-8-(D-ribityl)lumazine + 2 H2O + Orthophosphate (R04457, EC 2.5.1.78). Catalysed by 6,7-dimethyl-8-ribityllumazine synthase: ribH (V1351_11935).
* Thiamin monophosphate => Thiamin diphosphate. ATP + Thiamin monophosphate <=> ADP + Thiamin diphosphate (R00617, EC 2.7.4.16). Catalysed by thiamine-monophosphate kinase: thiL (V1351_04835).
* D-Fructose 6-phosphate => D-Mannose 6-phosphate. D-Mannose 6-phosphate <=> D-Fructose 6-phosphate (R00772, EC 5.3.1.8). Catalysed by mannose-6-phosphate isomerase: V1351_01240.
* 6-(Hydroxymethyl)-7,8-dihydropterin => Dihydropteroate. 6-(Hydroxymethyl)-7,8-dihydropterin + 4-Aminobenzoate <=> Dihydropteroate + H2O (R03066, EC 2.5.1.15). Catalysed by dihydropteroate synthase: folP (V1351_12815).
* 6-Hydroxymethyl-7,8-dihydropterin diphosphate => Dihydropteroate. 6-Hydroxymethyl-7,8-dihydropterin diphosphate + 4-Aminobenzoate <=> Diphosphate + Dihydropteroate (R03067, EC 2.5.1.15). Catalysed by dihydropteroate synthase: folP.
* 2-Oxo-3-hydroxy-4-phosphobutanoate <=> O-Phospho-4-hydroxy-L-threonine. O-Phospho-4-hydroxy-L-threonine + 2-Oxoglutarate <=> 2-Oxo-3-hydroxy-4-phosphobutanoate + L-Glutamate (R05085, EC 2.6.1.52). Catalysed by phosphoserine aminotransferase: serC (V1351_01660).
* Pyridoxine phosphate => Pyridoxal phosphate. Pyridoxine phosphate + Oxygen <=> Hydrogen peroxide + Pyridoxal phosphate (R00278, EC 1.4.3.5). Catalysed by pyridoxamine 5'-phosphate oxidase: pdxH (V1351_01685).
* L-Glutamine => Carbamoyl phosphate. 2 ATP + L-Glutamine + HCO3- + H2O <=> 2 ADP + Orthophosphate + L-Glutamate + Carbamoyl phosphate (R00575, EC 6.3.5.5). Catalysed by carbamoyl-phosphate synthase large subunit: carB (V1351_08980); carbamoyl-phosphate synthase small subunit: carA (V1351_08985).
* (S)-Dihydroorotate => Orotate. (S)-Dihydroorotate + NAD+ <=> Orotate + H+ + NADH (R01869, EC 1.3.1.14). Catalysed by dihydroorotate dehydrogenase electron transfer subunit: V1351_08975.
* Orotate + 5-Phospho-alpha-D-ribose 1-diphosphate => Orotidine 5'-phosphate. Orotidine 5'-phosphate + Diphosphate <=> Orotate + 5-Phospho-alpha-D-ribose 1-diphosphate (R01870, EC 2.4.2.10). Catalysed by orotate phosphoribosyltransferase: pyrE (V1351_14250).
* Orotidine 5'-phosphate => UMP. Orotidine 5'-phosphate <=> UMP + CO2 (R00965, EC 4.1.1.23). Catalysed by orotidine-5'-phosphate decarboxylase: pyrF (V1351_08965).
* (2S)-Lactyl-2-diphospho-5'-guanosine + 7,8-Didemethyl-8-hydroxy-5-deazariboflavin => Coenzyme F420-0. 7,8-Didemethyl-8-hydroxy-5-deazariboflavin + (2S)-Lactyl-2-diphospho-5'-guanosine <=> Coenzyme F420-0 + GMP (R09398, EC 2.7.8.28). Catalysed by LPPG:FO 2-phospho-L-lactate transferase: V1351_11460.
* GTP => (8S)-3',8-Cyclo-7,8-dihydroguanosine 5'-triphosphate. GTP + S-Adenosyl-L-methionine + Reduced acceptor <=> (8S)-3',8-Cyclo-7,8-dihydroguanosine 5'-triphosphate + 5'-Deoxyadenosine + L-Methionine + Acceptor (R09394, EC 4.1.99.22). Catalysed by GTP 3',8-cyclase: moaA (V1351_10860).
* (8S)-3',8-Cyclo-7,8-dihydroguanosine 5'-triphosphate => Precursor Z. (8S)-3',8-Cyclo-7,8-dihydroguanosine 5'-triphosphate + H2O <=> Precursor Z + Diphosphate (R11372, EC 4.6.1.17). Catalysed by cyclic pyranopterin monophosphate synthase: moaC (V1351_10840).
* Tetrahydrofolate => 5,10-Methylenetetrahydrofolate. 5,10-Methylenetetrahydrofolate + Glycine + H2O <=> Tetrahydrofolate + L-Serine (R00945, EC 2.1.2.1). Catalysed by glycine hydroxymethyltransferase: glyA (V1351_04260).
* D-Ribose 5-phosphate + D-Glyceraldehyde 3-phosphate + L-Glutamine => Pyridoxal phosphate. D-Ribose 5-phosphate + D-Glyceraldehyde 3-phosphate + L-Glutamine <=> Pyridoxal phosphate + L-Glutamate + 3 H2O + Orthophosphate (R10089, EC 4.3.3.6). Catalysed by pyridoxal 5'-phosphate synthase pdxS subunit: pdxS (V1351_07825); pyridoxal 5'-phosphate synthase pdxT subunit: pdxT (V1351_07830).
* GTP => 7,8-Dihydroneopterin 3'-triphosphate. GTP + H2O <=> 7,8-Dihydroneopterin 3'-triphosphate + Formate (R00424, EC 3.5.4.16). Catalysed by GTP cyclohydrolase IA: folE (V1351_12820), folE (V1351_15305).
* Enzyme N6-(dihydrolipoyl)lysine <=> Enzyme N6-(lipoyl)lysine. Enzyme N6-(dihydrolipoyl)lysine + NAD+ <=> Enzyme N6-(lipoyl)lysine + NADH + H+ (R07618, EC 1.8.1.4). Catalysed by dihydrolipoyl dehydrogenase: lpdA (V1351_06640), lpdA (V1351_10475).
* Pyridoxal <=> Pyridoxal phosphate. ATP + Pyridoxal <=> ADP + Pyridoxal phosphate (R00174, EC 2.7.1.35). Catalysed by pyridoxine kinase: pdxY (V1351_05480).
* L-Methionine => S-Adenosyl-L-methionine. Orthophosphate + Diphosphate + S-Adenosyl-L-methionine <=> ATP + L-Methionine + H2O (R00177, EC 2.5.1.6). Catalysed by S-adenosylmethionine synthetase: metK (V1351_08940).
* Cob(I)alamin => Cobamide coenzyme. ATP + Cob(I)alamin <=> Triphosphate + Cobamide coenzyme (R01492, EC 2.5.1.17). Catalysed by cob(I)alamin adenosyltransferase: cobO.
* Pyridoxine <=> Pyridoxine phosphate. ATP + Pyridoxine <=> ADP + Pyridoxine phosphate (R01909, EC 2.7.1.35). Catalysed by pyridoxine kinase: pdxY.

Modules complete in this genome:
* Adenine ribonucleotide biosynthesis, IMP => ADP,ATP (M00049)
* Pantothenate biosynthesis, valine/L-aspartate => pantothenate (M00119)
* Coenzyme A biosynthesis, pantothenate => CoA (M00120)
* Cobalamin biosynthesis, cobyrinate a,c-diamide => cobalamin (M00122)
* Lipoic acid biosynthesis, plants and bacteria, octanoyl-ACP => dihydrolipoyl-E2/H (M00881)
* Pyridoxal phosphate biosynthesis, R5P + glyceraldehyde-3P + glutamine => pyridoxal-P (M00916)
